A KEGG organism pathway
Organism: Serratia sp. SCBI (Prokaryotes > Bacteria > Enterobacteria > Serratia)
Genes are placed on KEGG's reference pathway by orthology. The organism may not use every step.
Only part of this genome's gene assignments is listed here. (part 10 of 10)

[Further reactions]
(R)-S-Lactoylglutathione <=> Methylglyoxal. (R)-S-Lactoylglutathione <=> Glutathione + Methylglyoxal (R02530, EC 4.4.1.5). Catalysed by lactoylglutathione lyase: SERRSCBI_04420, SERRSCBI_10465, SERRSCBI_12410.
Mannitol <=> D-Mannitol 1-phosphate. Protein N(pi)-phospho-L-histidine + Mannitol <=> Protein histidine + D-Mannitol 1-phosphate (R02704, EC 2.7.1.197). Catalysed by mannitol PTS system EIICBA or EIICB component: SERRSCBI_00340.
beta-D-Fructose 6-phosphate <=> alpha-D-Glucose 6-phosphate. alpha-D-Glucose 6-phosphate <=> beta-D-Fructose 6-phosphate (R02740, EC 5.3.1.9). Catalysed by glucose-6-phosphate isomerase: pgi.
2-Deoxy-D-ribose 1-phosphate <=> 2-Deoxy-D-ribose 5-phosphate (R02749, EC 5.4.2.7). Catalysed by phosphopentomutase: SERRSCBI_02950.
2-Deoxy-D-ribose 5-phosphate <=> D-Glyceraldehyde 3-phosphate. 2-Deoxy-D-ribose 5-phosphate <=> D-Glyceraldehyde 3-phosphate + Acetaldehyde (R01066, EC 4.1.2.4). Catalysed by deoxyribose-phosphate aldolase: SERRSCBI_02940, SERRSCBI_07760.
2-Deoxy-D-ribose 5-phosphate <=> Deoxyribose. 2-Deoxy-D-ribose 5-phosphate + ADP <=> Deoxyribose + ATP (R02750, EC 2.7.1.15). Catalysed by ribokinase: SERRSCBI_19495, SERRSCBI_23360.
3-Oxoacyl-[acyl-carrier protein] <=> (3R)-3-Hydroxyacyl-[acyl-carrier protein]. (3R)-3-Hydroxyacyl-[acyl-carrier protein] + NADP+ <=> 3-Oxoacyl-[acyl-carrier protein] + NADPH + H+ (R02767, EC 1.1.1.100). Catalysed by 3-oxoacyl-[acyl-carrier protein] reductase: SERRSCBI_02735, fabG, SERRSCBI_14630, SERRSCBI_18630, SERRSCBI_21265.
(3R)-3-Hydroxyacyl-[acyl-carrier protein] <=> trans-2,3-Dehydroacyl-[acyl-carrier protein]. (3R)-3-Hydroxyacyl-[acyl-carrier protein] <=> trans-2,3-Dehydroacyl-[acyl-carrier protein] + H2O (R10208, EC 4.2.1.59). Catalysed by 3-hydroxyacyl-[acyl-carrier protein] dehydratase / trans-2-decenoyl-[acyl-carrier protein] isomerase: SERRSCBI_08355; 3-hydroxyacyl-[acyl-carrier-protein] dehydratase: SERRSCBI_11210, SERRSCBI_18870.
UDP-N-acetylmuramoyl-L-alanine <=> UDP-N-acetylmuramoyl-L-alanyl-D-glutamate. ATP + UDP-N-acetylmuramoyl-L-alanine + D-Glutamate <=> ADP + Orthophosphate + UDP-N-acetylmuramoyl-L-alanyl-D-glutamate (R02783, EC 6.3.2.9). Catalysed by UDP-N-acetylmuramoylalanine--D-glutamate ligase: murD (SERRSCBI_03425).
UDP-N-acetylmuramoyl-L-alanyl-gamma-D-glutamyl-L-lysine <=> UDPMurNAc(oyl-L-Ala-D-gamma-Glu-L-Lys-D-Ala-D-Ala). ATP + UDP-N-acetylmuramoyl-L-alanyl-gamma-D-glutamyl-L-lysine + D-Alanyl-D-alanine <=> ADP + Orthophosphate + UDPMurNAc(oyl-L-Ala-D-gamma-Glu-L-Lys-D-Ala-D-Ala) (R04573, EC 6.3.2.10). Catalysed by UDP-N-acetylmuramoyl-tripeptide--D-alanyl-D-alanine ligase: murF.
UDPMurNAc(oyl-L-Ala-D-gamma-Glu-L-Lys-D-Ala-D-Ala) <=> MurAc(oyl-L-Ala-D-gamma-Glu-L-Lys-D-Ala-D-Ala)-diphospho-undecaprenol. UDPMurNAc(oyl-L-Ala-D-gamma-Glu-L-Lys-D-Ala-D-Ala) + di-trans,poly-cis-Undecaprenyl phosphate <=> UMP + MurAc(oyl-L-Ala-D-gamma-Glu-L-Lys-D-Ala-D-Ala)-diphospho-undecaprenol (R05629, EC 2.7.8.13). Catalysed by phospho-N-acetylmuramoyl-pentapeptide-transferase: mraY.
MurAc(oyl-L-Ala-D-gamma-Glu-L-Lys-D-Ala-D-Ala)-diphospho-undecaprenol <=> Undecaprenyl-diphospho-N-acetylmuramoyl-(N-acetylglucosamine)-L-alanyl-gamma-D-glutamyl-L-lysyl-D-alanyl-D-alanine. MurAc(oyl-L-Ala-D-gamma-Glu-L-Lys-D-Ala-D-Ala)-diphospho-undecaprenol + UDP-N-acetyl-alpha-D-glucosamine <=> Undecaprenyl-diphospho-N-acetylmuramoyl-(N-acetylglucosamine)-L-alanyl-gamma-D-glutamyl-L-lysyl-D-alanyl-D-alanine + UDP (R05662, EC 2.4.1.227). Catalysed by UDP-N-acetylglucosamine--N-acetylmuramyl-(pentapeptide) pyrophosphoryl-undecaprenol N-acetylglucosamine transferase: murG.
XTP <=> Xanthosine 5'-phosphate. XTP + H2O <=> Xanthosine 5'-phosphate + Diphosphate (R02720, EC 3.6.1.66). Catalysed by XTP/dITP diphosphohydrolase: SERRSCBI_20120.
Pantetheine <=> Pantetheine 4'-phosphate. ATP + Pantetheine <=> ADP + Pantetheine 4'-phosphate (R02971, EC 2.7.1.33). Catalysed by type I pantothenate kinase: SERRSCBI_01210.
UDP-N-acetylmuramoyl-L-alanine <=> UDP-N-acetylmuramate. ATP + UDP-N-acetylmuramate + L-Alanine <=> ADP + Orthophosphate + UDP-N-acetylmuramoyl-L-alanine (R03193, EC 6.3.2.8). Catalysed by UDP-N-acetylmuramate--alanine ligase: murC (SERRSCBI_03440).
O-Acetyl-L-homoserine <=> L-Cystathionine. O-Acetyl-L-homoserine + L-Cysteine <=> L-Cystathionine + Acetate (R03217, EC 2.5.1.48). Catalysed by cystathionine gamma-synthase: SERRSCBI_00240, SERRSCBI_22855.
3-Hydroxyphenylacetate <=> 3,4-Dihydroxyphenylacetate. 3-Hydroxyphenylacetate + Oxygen + NADH + H+ <=> 3,4-Dihydroxyphenylacetate + NAD+ + H2O (R03299, EC 1.14.14.9). Catalysed by 4-hydroxyphenylacetate 3-monooxygenase: SERRSCBI_02790; flavin reductase (NADH): SERRSCBI_02795.
2-Carboxy-2,5-dihydro-5-oxofuran-2-acetate <=> 3-Carboxy-cis,cis-muconate (R03307, EC 5.5.1.2). Catalysed by 3-carboxy-cis,cis-muconate cycloisomerase: SERRSCBI_15275.
3-Carboxy-cis,cis-muconate <=> 3,4-Dihydroxybenzoate. 3,4-Dihydroxybenzoate + Oxygen <=> 3-Carboxy-cis,cis-muconate (R01631, EC 1.13.11.3). Catalysed by protocatechuate 3,4-dioxygenase, alpha subunit: SERRSCBI_15295; protocatechuate 3,4-dioxygenase, beta subunit: SERRSCBI_15300.
2-Carboxy-2,5-dihydro-5-oxofuran-2-acetate <=> 2-Oxo-2,3-dihydrofuran-5-acetate. 2-Carboxy-2,5-dihydro-5-oxofuran-2-acetate <=> 2-Oxo-2,3-dihydrofuran-5-acetate + CO2 (R03470, EC 4.1.1.44). Catalysed by 4-carboxymuconolactone decarboxylase: SERRSCBI_06825.
2',3'-Cyclic AMP <=> 3'-AMP. 2',3'-Cyclic AMP + H2O <=> 3'-AMP (R03537, EC 3.1.4.16). Catalysed by 2',3'-cyclic-nucleotide 2'-phosphodiesterase / 3'-nucleotidase: cpdB (SERRSCBI_01810), SERRSCBI_05840.
3'-AMP <=> Adenosine. 3'-AMP + H2O <=> Adenosine + Orthophosphate (R01562, EC 3.1.3.6). Catalysed by 2',3'-cyclic-nucleotide 2'-phosphodiesterase / 3'-nucleotidase: cpdB, SERRSCBI_05840; 5'/3'-nucleotidase: surE.
2',3'-Cyclic UMP <=> 3'-UMP. 2',3'-Cyclic UMP + H2O <=> 3'-UMP (R03538, EC 3.1.4.16). Catalysed by 2',3'-cyclic-nucleotide 2'-phosphodiesterase / 3'-nucleotidase: cpdB, SERRSCBI_05840.
3'-UMP <=> Uridine. 3'-UMP + H2O <=> Uridine + Orthophosphate (R01877, EC 3.1.3.6). Catalysed by 2',3'-cyclic-nucleotide 2'-phosphodiesterase / 3'-nucleotidase: cpdB, SERRSCBI_05840; 5'/3'-nucleotidase: surE.
Cyanate <=> Carbamate. Cyanate + H+ + HCO3- <=> CO2 + Carbamate (R03546, EC 4.2.1.104). Catalysed by cyanate lyase: SERRSCBI_07190.
Carbamate <=> Carbamoyl phosphate. ATP + Carbamate <=> ADP + Carbamoyl phosphate (R01395, EC 6.3.5.5). Catalysed by carbamoyl-phosphate synthase large subunit: carB; carbamoyl-phosphate synthase small subunit: SERRSCBI_03190.
D-Allose <=> D-Allose 6-phosphate. ATP + D-Allose <=> ADP + D-Allose 6-phosphate (R03576, EC 2.7.1.55). Catalysed by allose kinase: SERRSCBI_19500.
D-Allose 6-phosphate <=> D-Allulose 6-phosphate (R09030, EC 5.3.1.6). Catalysed by ribose 5-phosphate isomerase B: SERRSCBI_17480.
D-Allulose 6-phosphate <=> D-Fructose 6-phosphate (R09031, EC 5.1.3.-). Catalysed by D-allulose-6-phosphate 3-epimerase: SERRSCBI_19505.
L-Selenocysteine <=> L-Alanine + Hydrogen selenide. L-Selenocysteine + Reduced acceptor <=> Hydrogen selenide + L-Alanine + Acceptor (R03599, EC 4.4.1.16). Catalysed by cysteine desulfurase / selenocysteine lyase: SERRSCBI_05345, SERRSCBI_10380.
Hydrogen selenide <=> Selenophosphoric acid. ATP + Hydrogen selenide + H2O <=> AMP + Selenophosphoric acid + Orthophosphate (R03595, EC 2.7.9.3). Catalysed by selenide, water dikinase: SERRSCBI_12835.
Selenophosphoric acid <=> L-Selenocysteinyl-tRNA(Sec). L-Seryl-tRNA(Sec) + Selenophosphoric acid <=> L-Selenocysteinyl-tRNA(Sec) + Orthophosphate (R08219, EC 2.9.1.1). Catalysed by L-seryl-tRNA(Ser) seleniumtransferase: SERRSCBI_00430, SERRSCBI_20935.
Glutaminyl-tRNA <=> L-Glutamine. ATP + L-Glutamine + tRNA(Gln) <=> AMP + Diphosphate + Glutaminyl-tRNA (R03652, EC 6.1.1.18). Catalysed by glutaminyl-tRNA synthetase: SERRSCBI_05650.
2-Dehydro-3-deoxy-L-fuconate <=> L-Fuconate. L-Fuconate <=> 2-Dehydro-3-deoxy-L-fuconate + H2O (R03688, EC 4.2.1.68). Catalysed by L-fuconate dehydratase: SERRSCBI_02820.
Phylloquinone <=> Phylloquinol. Phylloquinone + NADH + H+ <=> Phylloquinol + NAD+ (R03816, EC 1.6.5.2). Catalysed by NAD(P)H dehydrogenase (quinone): SERRSCBI_04330, SERRSCBI_11550; NAD(P)H dehydrogenase (quinone): SERRSCBI_05395, SERRSCBI_08485.
2',3'-Cyclic CMP <=> 3'-CMP. 2',3'-Cyclic CMP + H2O <=> 3'-CMP (R03929, EC 3.1.4.16). Catalysed by 2',3'-cyclic-nucleotide 2'-phosphodiesterase / 3'-nucleotidase: cpdB, SERRSCBI_05840.
3'-CMP <=> Cytidine. 3'-CMP + H2O <=> Cytidine + Orthophosphate (R02370, EC 3.1.3.6). Catalysed by 2',3'-cyclic-nucleotide 2'-phosphodiesterase / 3'-nucleotidase: cpdB, SERRSCBI_05840; 5'/3'-nucleotidase: surE.
3-Hydroxyisovaleryl-CoA <=> 3-Methylcrotonyl-CoA. 3-Hydroxyisovaleryl-CoA <=> 3-Methylcrotonyl-CoA + H2O (R04137, EC 4.2.1.17). Catalysed by enoyl-CoA hydratase: SERRSCBI_14870; 3-hydroxyacyl-CoA dehydrogenase / enoyl-CoA hydratase / 3-hydroxybutyryl-CoA epimerase: fadJ; 3-hydroxyacyl-CoA dehydrogenase / enoyl-CoA hydratase / 3-hydroxybutyryl-CoA epimerase / enoyl-CoA isomerase: fadB.
2-Aminoethylphosphonate <=> Phosphonoacetaldehyde. 2-Aminoethylphosphonate + Pyruvate <=> Phosphonoacetaldehyde + L-Alanine (R04152, EC 2.6.1.37). Catalysed by 2-aminoethylphosphonate-pyruvate transaminase: SERRSCBI_10060.
Globoside <=> alpha-D-Galactosyl-(1->4)-beta-D-galactosyl-(1->4)-beta-D-glucosyl-(1<->1)-ceramide. alpha-D-Galactosyl-(1->4)-beta-D-galactosyl-(1->4)-beta-D-glucosyl-(1<->1)-ceramide + N-Acetyl-D-galactosamine <=> Globoside + H2O (R04184, EC 3.2.1.52). Catalysed by hexosaminidase: SERRSCBI_02225, SERRSCBI_05665.
(2S,3S)-3-Hydroxy-2-methylbutanoyl-CoA <=> 2-Methylacetoacetyl-CoA. (2S,3S)-3-Hydroxy-2-methylbutanoyl-CoA + NAD+ <=> 2-Methylacetoacetyl-CoA + NADH + H+ (R04203, EC 1.1.1.35). Catalysed by 3-hydroxyacyl-CoA dehydrogenase / enoyl-CoA hydratase / 3-hydroxybutyryl-CoA epimerase: fadJ; 3-hydroxyacyl-CoA dehydrogenase / enoyl-CoA hydratase / 3-hydroxybutyryl-CoA epimerase / enoyl-CoA isomerase: fadB.
(2S,3S)-3-Hydroxy-2-methylbutanoyl-CoA <=> 2-Methylbut-2-enoyl-CoA. (2S,3S)-3-Hydroxy-2-methylbutanoyl-CoA <=> 2-Methylbut-2-enoyl-CoA + H2O (R04204, EC 4.2.1.17). Catalysed by enoyl-CoA hydratase: SERRSCBI_14870; 3-hydroxyacyl-CoA dehydrogenase / enoyl-CoA hydratase / 3-hydroxybutyryl-CoA epimerase: fadJ; 3-hydroxyacyl-CoA dehydrogenase / enoyl-CoA hydratase / 3-hydroxybutyryl-CoA epimerase / enoyl-CoA isomerase: fadB.
O-1-Alk-1-enyl-2-acyl-sn-glycero-3-phosphoethanolamine <=> 1-Alkenyl-2-acylglycerol. O-1-Alk-1-enyl-2-acyl-sn-glycero-3-phosphoethanolamine + H2O <=> 1-Alkenyl-2-acylglycerol + Ethanolamine phosphate (R07381, EC 3.1.4.3). Catalysed by phospholipase C: SERRSCBI_20240.
N-Acetyl-D-galactosaminyl-(N-acetylneuraminyl)-D-galactosyl-D-glucosylceramide <=> GM3. N-Acetyl-D-galactosaminyl-(N-acetylneuraminyl)-D-galactosyl-D-glucosylceramide + H2O <=> GM3 + N-Acetyl-D-galactosamine (R04586, EC 3.2.1.52). Catalysed by hexosaminidase: SERRSCBI_02225, SERRSCBI_05665.
Phenylpropanoate <=> cis-3-(Carboxy-ethyl)-3,5-cyclo-hexadiene-1,2-diol. Phenylpropanoate + Oxygen + NADH + H+ <=> cis-3-(Carboxy-ethyl)-3,5-cyclo-hexadiene-1,2-diol + NAD+ (R06782, EC 1.14.12.19). Catalysed by 3-phenylpropionate/trans-cinnamate dioxygenase ferredoxin reductase component: SERRSCBI_19800.
Se-Methyl-L-selenocysteine <=> Methaneselenol. Se-Methyl-L-selenocysteine + H2O <=> Pyruvate + Ammonia + Methaneselenol (R09366, EC 4.4.1.1). Catalysed by cystathionine gamma-lyase: SERRSCBI_07670.
L-Selenocysteine <=> L-Selenocystathionine. O-Phosphorylhomoserine + L-Selenocysteine <=> L-Selenocystathionine + Orthophosphate (R04944, EC 2.5.1.48). Catalysed by cystathionine gamma-synthase: SERRSCBI_00240, SERRSCBI_22855.
L-Selenocystathionine <=> Selenohomocysteine. L-Selenocystathionine + H2O <=> Selenohomocysteine + Ammonia + Pyruvate (R04941, EC 4.4.1.13). Catalysed by cysteine-S-conjugate beta-lyase: SERRSCBI_20290; cysteine-S-conjugate beta-lyase: SERRSCBI_10730, SERRSCBI_13205.
Selenohomocysteine <=> L-Selenomethionine. Selenohomocysteine + 5-Methyltetrahydropteroyltri-L-glutamate <=> L-Selenomethionine + Tetrahydropteroyltri-L-glutamate (R09365, EC 2.1.1.13, 2.1.1.14). Catalysed by 5-methyltetrahydrofolate--homocysteine methyltransferase: metH; 5-methyltetrahydropteroyltriglutamate--homocysteine methyltransferase: SERRSCBI_01075, SERRSCBI_19660.
L-Selenomethionine <=> Methaneselenol. L-Selenomethionine + H2O <=> Methaneselenol + Ammonia + 2-Oxobutanoate (R04770, EC 4.4.1.1, 4.4.1.11). Catalysed by cystathionine gamma-lyase: SERRSCBI_07670; methionine-gamma-lyase: SERRSCBI_03625.
L-Selenomethionine <=> Selenomethionyl-tRNA(Met). ATP + L-Selenomethionine + tRNA(Met) <=> AMP + Diphosphate + Selenomethionyl-tRNA(Met) (R04773, EC 6.1.1.10). Catalysed by methionyl-tRNA synthetase: metG (SERRSCBI_07360).
L-Selenocysteine <=> L-Selenocystathionine. O-Succinyl-L-homoserine + L-Selenocysteine <=> L-Selenocystathionine + Succinate (R04946, EC 2.5.1.48). Catalysed by cystathionine gamma-synthase: SERRSCBI_00240, SERRSCBI_22855.
GA2 <=> Lactosylceramide. GA2 + H2O <=> Lactosylceramide + N-Acetyl-D-galactosamine (R03492, EC 3.2.1.52). Catalysed by hexosaminidase: SERRSCBI_02225, SERRSCBI_05665.
2',3'-Cyclic GMP <=> Guanosine 3'-phosphate. 2',3'-Cyclic GMP + H2O <=> Guanosine 3'-phosphate (R05135, EC 3.1.4.16). Catalysed by 2',3'-cyclic-nucleotide 2'-phosphodiesterase / 3'-nucleotidase: cpdB, SERRSCBI_05840.
Guanosine 3'-phosphate <=> Guanosine. Guanosine 3'-phosphate + H2O <=> Guanosine + Orthophosphate (R02148, EC 3.1.3.6). Catalysed by 2',3'-cyclic-nucleotide 2'-phosphodiesterase / 3'-nucleotidase: cpdB, SERRSCBI_05840; 5'/3'-nucleotidase: surE.
trans-3-Chloroallyl aldehyde <=> trans-3-Chloro-2-propene-1-ol. trans-3-Chloro-2-propene-1-ol + NAD+ <=> trans-3-Chloroallyl aldehyde + NADH + H+ (R05233, EC 1.1.1.1). Catalysed by S-(hydroxymethyl)glutathione dehydrogenase / alcohol dehydrogenase: SERRSCBI_07280; acetaldehyde dehydrogenase / alcohol dehydrogenase: SERRSCBI_12755; alcohol dehydrogenase, propanol-preferring: SERRSCBI_11260.
cis-3-Chloroallyl aldehyde <=> cis-3-Chloro-2-propene-1-ol. cis-3-Chloro-2-propene-1-ol + NAD+ <=> cis-3-Chloroallyl aldehyde + NADH + H+ (R05234, EC 1.1.1.1). Catalysed by S-(hydroxymethyl)glutathione dehydrogenase / alcohol dehydrogenase: SERRSCBI_07280; acetaldehyde dehydrogenase / alcohol dehydrogenase: SERRSCBI_12755; alcohol dehydrogenase, propanol-preferring: SERRSCBI_11260.
cis-2-Chloro-4-carboxymethylenebut-2-en-1,4-olide <=> 2-Chloromaleylacetate. cis-2-Chloro-4-carboxymethylenebut-2-en-1,4-olide + H2O <=> 2-Chloromaleylacetate (R05511, EC 3.1.1.45). Catalysed by carboxymethylenebutenolidase: SERRSCBI_01080.
Reduced riboflavin <=> Riboflavin. Reduced riboflavin + NADP+ <=> Riboflavin + NADPH + H+ (R05707, EC 1.5.1.41). Catalysed by NAD(P)H-flavin reductase: fre.
D-Sorbitol <=> Sorbitol 6-phosphate. Protein N(pi)-phospho-L-histidine + D-Sorbitol <=> Protein histidine + Sorbitol 6-phosphate (R05820, EC 2.7.1.198). Catalysed by glucitol/sorbitol PTS system EIIA component: SERRSCBI_17880; glucitol/sorbitol PTS system EIIB component: SERRSCBI_17875; glucitol/sorbitol PTS system EIIC component: SERRSCBI_17870.
Sorbitol 6-phosphate <=> D-Fructose 6-phosphate. Sorbitol 6-phosphate + NAD+ <=> D-Fructose 6-phosphate + NADH + H+ (R07133, EC 1.1.1.140). Catalysed by sorbitol-6-phosphate 2-dehydrogenase: SERRSCBI_17885.
L-Allothreonine <=> Glycine. L-Allothreonine <=> Glycine + Acetaldehyde (R06171, EC 4.1.2.48). Catalysed by threonine aldolase: SERRSCBI_07980.
(R,R)-Tartaric acid <=> 2-Hydroxy-3-oxosuccinate. (R,R)-Tartaric acid + NAD+ <=> 2-Hydroxy-3-oxosuccinate + NADH + H+ (R06180, EC 1.1.1.93). Catalysed by tartrate dehydrogenase/decarboxylase / D-malate dehydrogenase: SERRSCBI_19705.
(6Z,9Z,12Z)-Octadecatrienoic acid <=> Linoleate. Linoleate + 2 Reduced ferredoxin + Oxygen + 2 H+ <=> (6Z,9Z,12Z)-Octadecatrienoic acid + 2 Oxidized ferredoxin + 2 H2O (R07063, EC 1.14.19.46). Catalysed by sn-1 linoleoyl-lipid 6-desaturase: SERRSCBI_13560, SERRSCBI_13565.
(R)-Lipoate <=> Lipoyl-AMP. ATP + (R)-Lipoate <=> Diphosphate + Lipoyl-AMP (R07770, EC 6.3.1.20). Catalysed by lipoate---protein ligase: lplA.
4-Fluoromuconolactone <=> 2-Maleylacetate. 4-Fluoromuconolactone + H2O <=> 2-Maleylacetate + Hydrofluoric acid (R08121, EC 3.1.1.45). Catalysed by carboxymethylenebutenolidase: SERRSCBI_01080.
Ethanol <=> Acetaldehyde. Ethanol + Ubiquinone <=> Acetaldehyde + Ubiquinol (R09479, EC 1.1.5.5). Catalysed by alcohol dehydrogenase (quinone), cytochrome c subunit: SERRSCBI_10145.
FADH2 <=> FAD. FADH2 + NAD+ <=> FAD + NADH + H+ (R09748, EC 1.5.1.36). Catalysed by flavin reductase (NADH): SERRSCBI_02795.
Reduced riboflavin <=> Riboflavin. Reduced riboflavin + NAD+ <=> Riboflavin + NADH + H+ (R09750, EC 1.5.1.36, 1.5.1.41). Catalysed by flavin reductase (NADH): SERRSCBI_02795; NAD(P)H-flavin reductase: fre.
1D-chiro-Inositol <=> 1-Keto-D-chiro-inositol. 1D-chiro-Inositol + NAD+ <=> 1-Keto-D-chiro-inositol + NADH + H+ (R09951, EC 1.1.1.369). Catalysed by myo-inositol 2-dehydrogenase / D-chiro-inositol 1-dehydrogenase: SERRSCBI_22345.
1-Keto-D-chiro-inositol <=> 2,4,6/3,5-Pentahydroxycyclohexanone (R09952, EC 5.3.99.11). Catalysed by 2-keto-myo-inositol isomerase: SERRSCBI_22385.
Linamarin <=> Acetone cyanohydrin. Linamarin + H2O <=> Acetone cyanohydrin + beta-D-Glucose (R10040, EC 3.2.1.21). Catalysed by beta-glucosidase: SERRSCBI_06365.
2-Dehydro-3-deoxy-L-fuconate <=> 2,4-Diketo-3-deoxy-L-fuconate. 2-Dehydro-3-deoxy-L-fuconate + NAD+ <=> 2,4-Diketo-3-deoxy-L-fuconate + NADH + H+ (R10690, EC 1.1.1.434). Catalysed by 2-dehydro-3-deoxy-L-fuconate 4-dehydrogenase: SERRSCBI_02810.
Propane-1,2-diol <=> Hydroxyacetone. Propane-1,2-diol + NAD+ <=> Hydroxyacetone + NADH + H+ (R10717, EC 1.1.1.6). Catalysed by glycerol dehydrogenase: SERRSCBI_20445.
L-Allothreonine <=> L-2-Amino-3-oxobutanoic acid. L-Allothreonine + NADP+ <=> L-2-Amino-3-oxobutanoic acid + NADPH + H+ (R10851, EC 1.1.1.381). Catalysed by 3-hydroxy acid dehydrogenase / malonic semialdehyde reductase: SERRSCBI_10890.
(S)-2-Aminobutanoate <=> 2-Oxobutanoate. (S)-2-Aminobutanoate + 2-Oxoglutarate <=> 2-Oxobutanoate + L-Glutamate (R10991, EC 2.6.1.42). Catalysed by branched-chain amino acid aminotransferase: SERRSCBI_22725.
(S)-2-Aminobutanoate <=> gamma-L-Glutamyl-L-2-aminobutyrate. ATP + L-Glutamate + (S)-2-Aminobutanoate <=> ADP + Orthophosphate + gamma-L-Glutamyl-L-2-aminobutyrate (R10993, EC 6.3.2.2). Catalysed by glutamate---cysteine ligase: SERRSCBI_03865.
gamma-L-Glutamyl-L-2-aminobutyrate <=> Ophthalmate. ATP + gamma-L-Glutamyl-L-2-aminobutyrate + Glycine <=> ADP + Orthophosphate + Ophthalmate (R10994, EC 6.3.2.3). Catalysed by glutathione synthase: SERRSCBI_20080.
(R)-Lipoate <=> Enzyme N6-(lipoyl)lysine. ATP + (R)-Lipoate + [Lipoyl-carrier protein]-L-lysine <=> Protein N6-(lipoyl)lysine + AMP + Diphosphate (R11143, EC 6.3.1.20). Catalysed by lipoate---protein ligase: lplA.
Oxamate <=> Oxalate. Oxamate + H2O <=> Oxalate + Ammonia (R11617, EC 3.5.1.126). Catalysed by oxamate amidohydrolase: SERRSCBI_04040.
H. pylori KDO2-lipid IVA <=> Stearoyl-KDO2-lipid IVA. Octadecanoyl-[acyl-carrier protein] + H. pylori KDO2-lipid IVA <=> Stearoyl-KDO2-lipid IVA + Acyl-carrier protein (R12193, EC 2.3.1.-). Catalysed by Kdo2-lipid IVA lauroyltransferase/acyltransferase: SERRSCBI_08845, SERRSCBI_14815.
Acyl-[acyl-carrier protein] <=> Acyl phosphate. Acyl-[acyl-carrier protein] + Orthophosphate <=> Acyl phosphate + Acyl-carrier protein (R12240, EC 2.3.1.274). Catalysed by phosphate acyltransferase: SERRSCBI_08950.
(R)-Lipoate <=> Lipoylprotein. ATP + (R)-Lipoate + Glycine cleavage system H <=> Lipoylprotein + AMP + Diphosphate (R12433, EC 6.3.1.20). Catalysed by lipoate---protein ligase: lplA.
Dihydrolipoate <=> Dihydrolipoyl-AMP. ATP + Dihydrolipoate <=> Dihydrolipoyl-AMP + Diphosphate (R12434). Catalysed by lipoate---protein ligase: lplA.
Daidzin <=> Daidzein. Daidzin + H2O <=> Daidzein + beta-D-Glucose (R13051, EC 3.2.1.21). Catalysed by beta-glucosidase: SERRSCBI_06365.
beta-L-Fucopyranose <=> L-Fucono-1,5-lactone. beta-L-Fucopyranose + NADP+ <=> L-Fucono-1,5-lactone + NADPH + H+ (R13105, EC 1.1.1.435). Catalysed by L-fucose dehydrogenase: SERRSCBI_02830.
Acyl-[acyl-carrier protein] + Malonyl-[acyl-carrier protein] <=> 3-Oxoacyl-[acyl-carrier protein] + CO2 + Acyl-carrier protein (R02768, EC 2.3.1.179, 2.3.1.41). Catalysed by 3-oxoacyl-[acyl-carrier-protein] synthase I: SERRSCBI_16870; 3-oxoacyl-[acyl-carrier-protein] synthase II: SERRSCBI_08340, SERRSCBI_08975, SERRSCBI_19300.

[Other genes on the map]
SERRSCBI_05855: cyd operon protein YbgT [K00424; EC 7.1.1.7]
SERRSCBI_00015: F0F1 ATP synthase subunit C [K02110]
SERRSCBI_00030: F0F1 ATP synthase subunit alpha [K02111; EC 7.1.2.2, 7.2.2.1]
SERRSCBI_00040: F0F1 ATP synthase subunit beta [K02112; EC 7.1.2.2, 7.2.2.1]
atpC (SERRSCBI_00045): F-type H+-transporting ATPase subunit epsilon [K02114]
SERRSCBI_04765: cytochrome o ubiquinol oxidase subunit III [K02299]
SERRSCBI_14635: hypothetical protein [K02431; EC 5.1.3.29]
nagB (SERRSCBI_05640): glucosamine-6-phosphate deaminase [K02564; EC 3.5.99.6]
SERRSCBI_23060: ADP-heptose:LPS heptosyl transferase I [K02841; EC 2.4.99.23]
SERRSCBI_23055: ADP-heptose:LPS heptosyltransferase II [K02843; EC 2.4.99.24]
SERRSCBI_23095: group 1 glycosyl transferase [K02844; EC 2.4.1.-]
SERRSCBI_23070: O-antigen polymerase [K02847; EC 2.4.99.26]
SERRSCBI_05300: lipopolysaccharide heptosyltransferase III [K02849; EC 2.4.99.25]
SERRSCBI_23090: lipopolysaccharide heptosyltransferase III [K02849; EC 2.4.99.25]
SERRSCBI_23105: glycosyl transferase [K02849; EC 2.4.99.25]
SERRSCBI_16080: NapC/NirT cytochrome c domain-containing protein [K03532]
SERRSCBI_03405: peptidoglycan synthase FtsI [K03587; EC 3.4.16.4]
SERRSCBI_11100: peptidoglycan glycosyltransferase [K03587; EC 3.4.16.4]
SERRSCBI_09080: FAD-dependent pyridine nucleotide-disulfide oxidoreductase [K03885; EC 1.6.5.9]
SERRSCBI_17630: FAD-dependent pyridine nucleotide-disulfide oxidoreductase [K03885; EC 1.6.5.9]
mrcB (SERRSCBI_19885): bifunctional glycosyl transferase/transpeptidase [K05365; EC 2.4.99.28, 3.4.16.4]
mrcA (SERRSCBI_22080): penicillin-binding protein 1a [K05366; EC 2.4.99.28, 3.4.16.4]
SERRSCBI_18960: penicillin-binding protein 1C [K05367; EC 2.4.99.28]
SERRSCBI_05510: penicillin-binding protein 2 [K05515; EC 3.4.16.4]
SERRSCBI_11095: penicillin-binding protein 2 [K05515; EC 3.4.16.4]
SERRSCBI_05495: D-alanyl-D-alanine carboxypeptidase fraction A [K07258; EC 3.4.16.4]
SERRSCBI_07680: D-alanyl-D-alanine carboxypeptidase [K07258; EC 3.4.16.4]
dacD (SERRSCBI_12395): D-alanyl-D-alanine carboxypeptidase [K07258; EC 3.4.16.4]
SERRSCBI_01940: D-alanyl-D-alanine carboxypeptidase/endopeptidase [K07259; EC 3.4.16.4, 3.4.21.-]
SERRSCBI_05185: D-alanyl-D-alanine carboxypeptidase/D-alanyl-D-alanine-endopeptidase [K07259; EC 3.4.16.4, 3.4.21.-]

This pathway is Metabolic pathways - Serratia sp. SCBI.
KEGG pathway sers01100

[Modules complete in this genome]
Valine/isoleucine biosynthesis, pyruvate => valine / 2-oxobutanoate => isoleucine (M00019)
Serine biosynthesis, glycerate-3P => serine (M00020)
Cysteine biosynthesis, serine => cysteine (M00021)
Shikimate pathway, phosphoenolpyruvate + erythrose-4P => chorismate (M00022)
Tryptophan biosynthesis, chorismate => tryptophan (M00023)
Phenylalanine biosynthesis, chorismate => phenylpyruvate => phenylalanine (M00024)
Tyrosine biosynthesis, chorismate => HPP => tyrosine (M00025)
Riboflavin biosynthesis, plants and bacteria, GTP => riboflavin/FMN/FAD (M00125)
Tetrahydrofolate biosynthesis, GTP => THF (M00126)
Fumarate reductase, prokaryotes (M00150)
Histidine biosynthesis, PRPP => histidine (M00026)
Ornithine biosynthesis, glutamate => ornithine (M00028)
Methionine degradation (M00035)
Thiamine biosynthesis, prokaryotes, AIR (+ DXP/tyrosine) => TMP/TPP (M00127)
De novo purine biosynthesis, PRPP + glutamine => IMP (M00048)
Adenine ribonucleotide biosynthesis, IMP => ADP,ATP (M00049)
Guanine ribonucleotide biosynthesis, IMP => GDP,GTP (M00050)
De novo pyrimidine biosynthesis, glutamine (+ PRPP) => UMP (M00051)
Pyrimidine ribonucleotide biosynthesis, UMP => UDP/UTP,CDP/CTP (M00052)
Deoxyribonucleotide biosynthesis, ADP/GDP/CDP/UDP => dATP/dGTP/dCTP/dUTP (M00053)
Methionine salvage pathway (M00034)
beta-Oxidation, acyl-CoA synthesis (M00086)
Polyamine biosynthesis, arginine => agmatine => putrescine => spermidine (M00133)
GABA biosynthesis, prokaryotes, putrescine => GABA (M00136)
KDO2-lipid A biosynthesis, Raetz pathway, LpxL-LpxM type (M00060)
Glucuronate degradation, glucuronate => pyruvate + glyceraldehyde-3P (M00061)
CMP-KDO biosynthesis, ribulose-5P => CMP-KDO (M00063)
ADP-LDmanHep biosynthesis, sedoheptulose-7P => ADP-LDmanHep (M00064)
Cytochrome bd ubiquinol oxidase (M00153)
Cysteine biosynthesis, homocysteine + serine => cysteine (M00338)
NADH:quinone oxidoreductase, prokaryotes (M00144)
Succinate dehydrogenase, prokaryotes (M00149)
Citrate cycle, first carbon oxidation, oxaloacetate => 2-oxoglutarate (M00010)
Citrate cycle, second carbon oxidation, 2-oxoglutarate => oxaloacetate (M00011)
Glyoxylate cycle (M00012)
Glycolysis, core module involving three-carbon compounds (M00002)
Gluconeogenesis, oxaloacetate => fructose-6P (M00003)
Pentose phosphate pathway (Pentose phosphate cycle) (M00004)
PRPP biosynthesis, ribose-5P => PRPP (M00005)
Pentose phosphate pathway, oxidative phase, glucose-6P => ribulose-5P (M00006)
Glycolysis (Embden-Meyerhof pathway), glucose => pyruvate (M00001)
NAD biosynthesis, aspartate => quinolinate => NAD (M00115)
Ubiquinone biosynthesis, prokaryotes, chorismate (+ polyprenyl-PP) => ubiquinol (M00117)
Glutathione biosynthesis, glutamate => glutathione (M00118)
Pantothenate biosynthesis, valine/L-aspartate => pantothenate (M00119)
Pentose phosphate pathway, non-oxidative phase, fructose-6P => ribose-5P (M00007)
Entner-Doudoroff pathway, glucose-6P => glyceraldehyde-3P + pyruvate (M00008)
Citrate cycle (TCA cycle, Krebs cycle) (M00009)
Proline biosynthesis, glutamate => proline (M00015)
Lysine biosynthesis, succinyl-DAP pathway, aspartate => lysine (M00016)
Methionine biosynthesis, aspartate => homoserine => methionine (M00017)
Threonine biosynthesis, aspartate => homoserine => threonine (M00018)
Coenzyme A biosynthesis, pantothenate => CoA (M00120)
Biotin biosynthesis, pimeloyl-ACP/CoA => biotin (M00123)
Pyridoxal phosphate biosynthesis, erythrose-4P => pyridoxal-P (M00124)
Assimilatory sulfate reduction, sulfate => H2S (M00176)
Homoprotocatechuate degradation, homoprotocatechuate => 2-oxohept-3-enedioate (M00533)
UDP-Glc biosynthesis, Glc => UDP-Glc (M00549)
Ascorbate degradation, ascorbate => D-xylulose-5P (M00550)
Betaine biosynthesis, choline => betaine (M00555)
Glycine cleavage system (M00621)
Galactose degradation, Leloir pathway, galactose => alpha-D-glucose-1P (M00632)
Und-P-alpha-L-Ara4N biosynthesis, UDP-Glc => UDP-L-Ara4FN => Und-P-alpha-L-Ara4N (M00761)
UDP-Gal biosynthesis, Gal => UDP-Gal (M00554)
Dissimilatory nitrate reduction, nitrate => ammonia (M00530)
Isoleucine biosynthesis, threonine => 2-oxobutanoate => isoleucine (M00570)
F-type ATPase, prokaryotes and chloroplasts (M00157)
Phosphate acetyltransferase-acetate kinase pathway, acetyl-CoA => acetate (M00579)
Leucine biosynthesis, 2-oxoisovalerate => 2-oxoisocaproate (M00432)
Fatty acid biosynthesis, initiation (M00082)
Fatty acid biosynthesis, elongation (M00083)
CAM (Crassulacean acid metabolism), dark (M00168)
Pyruvate oxidation, pyruvate => acetyl-CoA (M00307)
beta-Oxidation (M00087)
Phosphatidylethanolamine (PE) biosynthesis, PA => PS => PE (M00093)
Arginine biosynthesis, ornithine => arginine (M00844)
Glycogen degradation, glycogen => glucose-6P (M00855)
Glycogen biosynthesis, glucose-1P => glycogen/starch (M00854)
Arginine succinyltransferase pathway, arginine => glutamate (M00879)
Lipoic acid biosynthesis, plants and bacteria, octanoyl-ACP => dihydrolipoyl-E2/H (M00881)
Molybdenum cofactor biosynthesis, GTP => molybdenum cofactor (M00880)
Phenylacetate degradation, phenylaxetate => acetyl-CoA/succinyl-CoA (M00878)
Pyrimidine deoxyribonucleotide biosynthesis, UDP => dTTP (M00938)
Proline degradation, proline => glutamate (M00970)
UDP-GlcNAc biosynthesis, prokaryotes, Fru-6P => UDP-GlcNAc (M00909)
Thiamine salvage pathway, HMP/HET => TMP (M00899)
UDP-MurNAc biosynthesis, Fru-6P => UDP-MurNAc (M00995)
PreQ1 biosynthesis, GTP => 7-Aminomethyl-7-deazaguanine (M00988)
UDP-GlcA/GalA biosynthesis, UDP-Glc => UDP-GlcA => UDP-GalA (M00999)
UDP-ManNAcA biosynthesis, UDP-GlcNAc => UDP-ManNAcA (M01014)
UDP-Galf biosynthesis, UDP-Glc => UDP-Galf (M01004)
dTDP-D-Fuc4NAc biosynthesis, Glc-1P => dTDP-D-Fuc4NAc (M01025)
Methylcitrate cycle (M00982)
GDP-Man biosynthesis, Fru-6P => GDP-Man (M01000)

[Related pathways]
Glycolysis / Gluconeogenesis; Citrate cycle (TCA cycle); Pentose phosphate pathway; Pentose and glucuronate interconversions; Fructose and mannose metabolism; Galactose metabolism; Ascorbate and aldarate metabolism; Fatty acid biosynthesis; Fatty acid degradation; Ubiquinone and other terpenoid-quinone biosynthesis; Oxidative phosphorylation; Arginine biosynthesis; Purine metabolism; Pyrimidine metabolism; Alanine, aspartate and glutamate metabolism; Glycine, serine and threonine metabolism; Monobactam biosynthesis; Cysteine and methionine metabolism; Valine, leucine and isoleucine degradation; Valine, leucine and isoleucine biosynthesis; Lysine biosynthesis; Lysine degradation; Arginine and proline metabolism; Carbapenem biosynthesis; Histidine metabolism; Tyrosine metabolism; Phenylalanine metabolism; Chlorocyclohexane and chlorobenzene degradation; Benzoate degradation; Fluorobenzoate degradation; Tryptophan metabolism; Phenylalanine, tyrosine and tryptophan biosynthesis; Novobiocin biosynthesis; beta-Alanine metabolism; Taurine and hypotaurine metabolism; Phosphonate and phosphinate metabolism; Selenocompound metabolism; Cyanoamino acid metabolism; D-Amino acid metabolism; Glutathione metabolism; Starch and sucrose metabolism; Other glycan degradation; Amino sugar and nucleotide sugar metabolism; Streptomycin biosynthesis; Polyketide sugar unit biosynthesis; Acarbose and validamycin biosynthesis; Lipopolysaccharide biosynthesis; O-Antigen nucleotide sugar biosynthesis; O-Antigen repeat unit biosynthesis; Exopolysaccharide biosynthesis; Peptidoglycan biosynthesis; Teichoic acid biosynthesis; Glycerolipid metabolism; Inositol phosphate metabolism; Glycerophospholipid metabolism; alpha-Linolenic acid metabolism; Sphingolipid metabolism; Pyruvate metabolism; Toluene degradation; Chloroalkane and chloroalkene degradation; Naphthalene degradation; Aminobenzoate degradation; Glyoxylate and dicarboxylate metabolism; Nitrotoluene degradation; Propanoate metabolism; Styrene degradation; Butanoate metabolism; C5-Branched dibasic acid metabolism; One carbon pool by folate; Methane metabolism; Carbon fixation by Calvin cycle; Other carbon fixation pathways; Thiamine metabolism; Riboflavin metabolism; Vitamin B6 metabolism; Nicotinate and nicotinamide metabolism; Pantothenate and CoA biosynthesis; Biotin metabolism; Lipoic acid metabolism; Folate biosynthesis; Atrazine degradation; Porphyrin metabolism; Terpenoid backbone biosynthesis; Pinene, camphor and geraniol degradation; Nitrogen metabolism; Sulfur metabolism; Caprolactam degradation; Degradation of flavonoids; Biosynthesis of various other secondary metabolites; Biosynthesis of various plant secondary metabolites; Biosynthesis of unsaturated fatty acids; Biosynthesis of siderophore group nonribosomal peptides
